Gut microbiome atlas model msp_0221, a genome-scale metabolic model of Acidaminococcus intestini (metagenomic species pangenome msp_0221): subsystems with one or two reactions
The model file names no subsystems; reactions are grouped by the subsystem or pathway that their identifiers have in BiGG, VMH, KEGG or MetaCyc, so a group may be only a fragment of its pathway.

(aminomethyl)phosphonate degradation
1. Pyrophosphate phosphohydrolase (rxn00001), EC 3.6.1.1
   H2O + PPi -> 2 Phosphate + 2 H+  (cytosol)

pyruvate fermentation to acetate and lactate I
1. pyruvate:NAD+ 2-oxidoreductase (CoA-acetylating) (rxn00154), EC 1.2.4.1, 1.8.1.4, 2.3.1.12, 1.2.1.51
   NAD + CoA + Pyruvate -> NADH + CO2 + Acetyl-CoA  (cytosol)

glucose and glucose-1-phosphate degradation
1. D-Glucose-1-phosphate phosphohydrolase (rxn00221), EC 3.1.3.10
   H2O + Glucose-1-phosphate -> Phosphate + D-Glucose + H+  (cytosol)

Carbon fixation pathways in prokaryotes
1. (3S)-Citryl-CoA oxaloacetate-lyase (rxn00259), EC 4.1.3.34
   Acetyl-CoA + Oxaloacetate -> (3S)-Citryl-CoA  (cytosol)

D-Alanine metabolism
1. L-Alanine racemase (rxn00283), EC 5.1.1.1
   L-Alanine <-> D-Alanine  (cytosol)
2. D-AlanineD-Alanine ligase (ADP-forming) (rxn00851), EC 6.3.2.4
   ATP + 2 D-Alanine -> ADP + Phosphate + H+ + Ala-Ala  (cytosol)

superpathway of chorismate metabolism
1. GTP 7,8-8,9-dihydrolase (rxn00299), EC 3.5.4.16
   H2O + GTP -> Formate + H+ + 7,8-Dihydroneopterin 3'-triphosphate  (cytosol)

Lysine degradation
1. L-Lysine carboxy-lyase (rxn00322), EC 4.1.1.18
   L-Lysine + H+ -> CO2 + Cadaverine  (cytosol)
2. 4-Trimethylammoniobutanal:NAD+ 1-oxidoreductase (rxn02350), EC 1.2.1.3, 1.2.1.47
   H2O + NAD + 4-Trimethylammoniobutanal -> NADH + 2 H+ + gamma-butyrobetaine  (cytosol)

S-methyl-5-thio-alpha-D-ribose 1-phosphate degradation II
1. O-Acetyl-L-homoserine acetate-lyase (adding methanethiol) (rxn00453), EC 2.5.1.49, 4.2.99.10
   MTTL + O-Acetyl-L-homoserine -> Acetate + L-Methionine + H+  (cytosol)

Carbon fixation in photosynthetic organisms
1. D-Fructose 6-phosphate:D-glyceraldehyde-3-phosphate glycolaldehyde (rxn00785), EC 2.2.1.1
   D-fructose-6-phosphate + Glyceraldehyde3-phosphate <-> D-Xylulose5-phosphate + D-Erythrose4-phosphate  (cytosol)
2. Sedoheptulose 1,7-bisphosphate D-glyceraldehyde-3-phosphate-lyase (rxn01334), EC 4.1.2.13
   Sedoheptulose 1,7-bisphosphate <-> Glycerone-phosphate + D-Erythrose4-phosphate  (cytosol)

Fatty acid elongation
1. Acetyl-CoA:acetyl-CoA C-acetyltransferase (rxn00874), EC 2.3.1.9, 2.3.1.16
   CoA + 3-Oxohexanoyl-CoA -> Acetyl-CoA + Butyryl-CoA  (cytosol)
2. (3R)-3-Hydroxyacyl-CoA:NADP+ oxidoreductase (rxn06038), EC 1.1.1.36
   NADPH + H+ + 3-Oxoacyl-CoA -> NADP + (R)-3-Hydroxyacyl-CoA  (cytosol)

Inositol phosphate metabolism
1. myo-Inositol 1-phosphate phosphahydrolase (rxn00881), EC 3.1.3.25
   H2O + Inositol 1-phosphate -> Phosphate + H+ + L-Inositol  (cytosol)
2. myo-Inositol 4-phosphate phosphahydrolase (rxn00882), EC 3.1.3.25
   H2O + Inositol 4-phosphate -> Phosphate + H+ + L-Inositol  (cytosol)

superpathway of (Kdo)2-lipid A biosynthesis
1. D-Arabinose-5-phosphate ketol-isomerase (rxn01117), EC 5.3.1.13
   D-Arabinose5-phosphate <-> D-Ribulose5-phosphate  (cytosol)

succinoglycan biosynthesis
1. UDP galactose:undecaprenyl-phosphate galactose phosphotransferase (rxn01119), EC 2.7.8.6
   UDP-galactose + Undecaprenylphosphate <-> UMP + alpha-D-Galactosyl-diphosphoundecaprenol  (cytosol)

L-idonate degradation
1. D-Gluconate:NAD+ 5-oxidoreductase (rxn01276), EC 1.1.1.69
   NADH + H+ + 5-Dehydrogluconate -> NAD + GLCN  (cytosol)
2. D-Gluconate:NADP+ 5-oxidoreductase (rxn01278), EC 1.1.1.69
   NADPH + H+ + 5-Dehydrogluconate -> NADP + GLCN  (cytosol)

sedoheptulose bisphosphate bypass
1. ATP:Sedoheptulose 7-phosphate 1-phosphotransferase (rxn01343), EC 2.7.1.11
   ATP + Sedoheptulose7-phosphate -> ADP + Sedoheptulose 1,7-bisphosphate  (cytosol)

C5-Branched dibasic acid metabolism
1. cis-Aconitate carboxy-lyase (rxn01605), EC 4.1.1.6
   H+ + cis-Aconitate -> CO2 + Itaconate  (cytosol)
2. Succinyl-CoA:citramalate CoA-transferase (rxn01734), EC 2.8.3.7
   Succinyl-CoA + Itaconate <-> Succinate + Itaconyl-CoA  (cytosol)

L-lysine biosynthesis I
1. L-Aspartate-4-semialdehyde hydro-lyase (adding pyruvate and (rxn01644), EC 4.2.1.52
   Pyruvate + L-Aspartate4-semialdehyde -> 2 H2O + H+ + Dihydrodipicolinate  (cytosol)

D-Arginine and D-ornithine metabolism
1. D-Ornithine 4,5-aminomutase (rxn01780), EC 5.4.3.5
   D-Ornithine <-> 2,4-Diaminopentanoate  (cytosol)
2. D-threo-2,4-diaminopentanoate:NADP+ oxidoreductase(phosphorylating) (rxn02931), EC 1.2.1.12, 1.4.1.12
   H2O + NADP + 2,4-Diaminopentanoate <-> NADPH + NH3 + H+ + 2-Amino-4-oxopentanoate  (cytosol)

Phosphonate and phosphinate metabolism
1. CTP:choline-phosphate cytidylyltransferase (rxn01885), EC 2.7.7.15
   CTP + H+ + 2-Trimethylaminoethylphosphonate <-> PPi + CMP-2-trimethylaminoethylphosphonate  (cytosol)
2. acetyl-CoA:demethylphosphinothricin N-acetyltransferase (rxn14043), EC 2.3.1.-, 2.3.1.183
   Acetyl-CoA + Demethylphosphinothricin <-> CoA + N-Adpt  (cytosol)

superpathway of pentose and pentitol degradation
1. D-Arabinonate hydro-lyase (rxn02172), EC 4.2.1.5
   D-Arabinonate -> H2O + 2-Dehydro-3-deoxy-D-xylonate  (cytosol)

arachidonate metabolites biosynthesis
1. (5-Glutamyl)-peptide:amino-acid 5-glutamyltransferase (rxn02727), EC 2.3.2.2
   H2O + Leukotriene C4 <-> L-Glutamate + LTD4  (cytosol)

Steroid hormone biosynthesis
1. Estrone 3-sulfate sulfohydrolase (rxn02798), EC 3.1.6.1
   H2O + Estrone 3-sulfate -> Sulfate + H+ + Estrone  (cytosol)

Caprolactam degradation
1. 6-Hydroxyhexanoate:NADP+ oxidoreductase (rxn03546), EC 1.1.1.2
   NADPH + H+ + 6-Oxohexanoate -> NADP + 6-Hydroxyhexanoate  (cytosol)

poly(ribitol phosphate) wall teichoic acid biosynthesis I (B. subtilis)
1. UDP-N-acetyl-D-mannosamine:N-acetyl-beta-D- (rxn03852), EC 2.4.1.187
   UDP-N-acetyl-D-mannosamine + Undecaprenyl diphospho N-acetyl-glucosamine <-> UDP + N-Acetyl-beta-D-mannosaminyl-1,4-N-acetyl-D- glucosaminyldiphosphoundecaprenol  (cytosol)

acetyl-CoA fermentation to butanoate II
1. (S)-3-Hydroxybutanoyl-CoA:NADP+ oxidoreductase (rxn03861), EC 1.1.1.157
   NADPH + H+ + Acetoacetyl-CoA -> NADP + 3-Hydroxybutanoyl-CoA  (cytosol)

Butirosin and neomycin biosynthesis
1. FMNH2:NAD+ oxidoreductase (rxn03974), EC 1.5.1.29
   NADH + FMN + H+ -> NAD + FMNH2  (cytosol)
2. FMNH2:NADP+ oxidoreductase (rxn03975), EC 1.5.1.29
   NADPH + FMN + H+ -> NADP + FMNH2  (cytosol)

arsenate detoxification III (mycothiol)
1. mycothiol:NAD+ oxidoreductase (rxn03981), EC 1.8.1.15
   NADH + H+ + Mycothione -> NAD + 2 Mycothiol  (cytosol)
2. mycothiol:NADP+ oxidoreductase (rxn03982), EC 1.8.1.15
   NADP + 2 Mycothiol <-> NADPH + H+ + Mycothione  (cytosol)

Xylene degradation
1. 2-Hydroxy-5-methyl-cis,cis-muconic-semialdehyde formylhydrolase (rxn04096), EC 3.7.1.9
   H2O + 2-Hydroxy-5-methyl-cis,cis-muconic semialdehyde -> Formate + H+ + 2-Hydroxy-cis-hex-2,4-dienoate  (cytosol)

Limonene and pinene degradation
1. Aldehyde:NAD+ oxidoreductase (rxn04234), EC 1.2.1.3
   H2O + NAD + Perillaldehyde -> NADH + 2 H+ + Perillic acid  (cytosol)

Biosynthesis of ansamycins
1. sedoheptulose-7-phosphate:D-glyceraldehyde-3-phosphate (rxn04443), EC 2.2.1.1
   ribose-5-phosphate + Aminofructose 6-phosphate -> Sedoheptulose7-phosphate + Iminoerythrose 4-phosphate  (cytosol)

Biosynthesis of vancomycin group antibiotics
1. rxn04482
   FMN + (S)-4-Hydroxymandelate -> FMNH2 + 4-Hydroxybenzoylformate  (cytosol)

Naphthalene degradation
1. alcohol:NAD+ oxidoreductase (rxn04726), EC 1.1.1.1
   NADH + H+ + 1-Naphthaldehyde -> NAD + 1-Naphthalenemethanol  (cytosol)
2. alcohol:NAD+ oxidoreductase (rxn04736), EC 1.1.1.1
   NADH + H+ + 2-Naphthaldehyde -> NAD + (2-Naphthyl)methanol  (cytosol)

colanic acid building blocks biosynthesis
1. rxn04865, EC 1.1.1.271
   GDP-4-dehydro-D-rhamnose <-> GDP-4-keto-6-L-deoxygalactose  (cytosol)

oxalate degradation II
1. formyl-CoA:oxalate CoA-transferase (rxn05044), EC 2.8.3.16
   Oxalate + Formyl-CoA <-> Formate + Oxalyl-CoA  (cytosol)

long-chain fatty acid activation
1. fatty-acid--CoA ligase (tetradecanoate) (rxn05736), EC 6.2.1.3
   ATP + CoA + H+ + Myristic acid -> PPi + AMP + Myristoyl-CoA  (cytosol)

N-Glycan biosynthesis
1. GDPmannose:dolichyl-phosphate O-beta-D-mannosyltransferase (rxn05918), EC 2.4.1.83
   GDP-mannose + Dolichyl phosphate <-> GDP + Dolichyl phosphate D-mannose  (cytosol)

S-adenosyl-L-methionine cycle I
1. S-(5-deoxy-D-ribos-5-yl)-L-homocysteine homocysteine-lyase (rxn05958), EC 4.4.1.21
   S-Ribosylhomocysteine -> Homocysteine + 4-5-dihydroxy-2-3-pentanedione  (cytosol)

Ether lipid metabolism
1. rxn06663, EC 1.1.1.101
   NADPH + H+ + O-Alkylglycerone phosphate -> NADP + 1-Alkyl-sn-glycero-3-phosphate  (cytosol)
2. Acetyl-CoA:1-alkyl-sn-glycero-3-phosphate 2-O-acetyltransferase (rxn06664), EC 2.3.1.51
   Acyl-CoA + 1-Alkyl-sn-glycero-3-phosphate -> CoA + 2-Acyl-1-alkyl-sn-glycero-3-phosphate  (cytosol)

Glycosphingolipid biosynthesis - ganglio series
1. N-Acetyl-D-galactosaminyl-(N-acetylneuraminyl)-D-galactosyl-D- (rxn06737), EC 3.2.1.52
   H2O + GM2 -> N-Acetyl-D-chondrosamine + GM3  (cytosol)

Sphingolipid metabolism
1. Sulfatide sulfohydrolase (rxn06798), EC 3.1.6.1, 3.1.6.8
   H2O + Sulfatide -> Sulfate + H+ + Cerebroside  (cytosol)

Penicillin and cephalosporin biosynthesis
1. Penicillin hydrolase (rxn07099), EC 3.5.2.6
   H2O + Penam -> H+ + Penicilloic acid  (cytosol)

UREA CYCLE
1. rxn07456, EC 6.3.5.5
   2 ATP + NH3 + H2CO3 -> 2 ADP + Phosphate + H+ + Carbamoylphosphate  (cytosol)

vancomycin resistance I
1. D-Ala-D-Ala dipeptidase (rxn07466), EC 3.4.13.22, 3.4.17.14
   H2O + Ala-Ala <-> 2 D-Alanine  (cytosol)

Biosynthesis of unsaturated fatty acids
1. rxn07573, EC 1.1.1.-
   NADPH + H+ + 3-Oxostearoyl-CoA -> NADP + 3-Hydroxystearoyl-CoA  (cytosol)

Tropane, piperidine and pyridine alkaloid biosynthesis
1. (E)-cinnamoyl-CoA:(R)-phenyllactate CoA-transferase (rxn07603), EC 2.8.3.17
   PLCT + (E)-Cinnamoyl-CoA <-> (E)-Cinnamate + (R)-Phenyllactyl-CoA  (cytosol)

Geraniol degradation
1. 3-hydroxy-3-(4-methylpent-3-en-1-yl)glutaryl-CoA acetate-lyase (rxn07879), EC 4.1.99.-, 4.1.3.26
   3-Hydroxy-3-(4-methylpent-3-en-1-yl)glutaryl-CoA <-> Acetate + 7-Methyl-3-oxo-6-octenoyl-CoA  (cytosol)

enterobacterial common antigen biosynthesis
1. UDP-N-acetylglucosamine:undecaprenylphosphate N-acetylglucosamine -1-phosphate transferase (rxn08040), EC 2.7.8.33
   UDP-N-acetylglucosamine + Undecaprenylphosphate <-> UMP + Undecaprenyl diphospho N-acetyl-glucosamine  (cytosol)

superpathway of cytosolic glycolysis (plants), pyruvate dehydrogenase and TCA cycle
1. 2-Oxogluterate dehydrogenase (rxn08094), EC 1.2.4.2, 1.8.1.4, 2.3.1.61
   NAD + CoA + 2-Oxoglutarate -> NADH + CO2 + Succinyl-CoA  (cytosol)

superpathway of fatty acid biosynthesis II (plant)
1. enoyl-[acyl-carrier-protein] reductase (NADH) (n-C16:0) (rxn08392), EC 1.3.1.9
   NADH + H+ + (2E)-Hexadecenoyl-[acp] -> NAD + Palmitoyl-ACP  (cytosol)

superpathway of branched chain amino acid biosynthesis
1. ketol-acid reductoisomerase (2-Acetolactate) (rxn08764), EC 1.1.1.86
   NADPH + H+ + 2-Aceto-2-hydroxybutanoate -> NADP + 2,3-Dihydroxy-3-methylvalerate  (cytosol)

spermine and spermidine degradation I
1. Spermidine acetyltransferase (rxn09264), EC 2.3.1.57
   Acetyl-CoA + Spermidine -> CoA + H+ + N1-Acetylspermidine  (cytosol)

superpathway of phospholipid biosynthesis I (bacteria)
1. stearoyl-glycerol-3-phosphate O-acyltransferase (rxn10204), EC 2.3.1.15
   Glycerol-3-phosphate + strcoa -> CoA + 1-octadecanoyl-sn-glycerol 3-phosphate  (cytosol)

Arachidonic acid metabolism
1. (5-Glutamyl)-peptide:amino-acid 5-glutamyltransferase (rxn11577), EC 2.3.2.2
   Leukotriene C4 + Amino acid <-> LTD4 + 5-L-Glutamyl amino acid  (cytosol)

Retinol metabolism
1. retinol: NADP+ oxidoreductase (rxn11890), EC 1.1.1.-, 1.1.1.300
   NADPH + H+ + Retinal -> NADP + Retinol  (cytosol)

Drug metabolism - cytochrome P450
1. Monoethylglycinexylidide amidohydrolase (rxn12033), EC 3.1.1.1
   H2O + Monoethylglycinexylidide <-> H+ + 2,6-DMA + N-Ethylglycine  (cytosol)

sulfide oxidation III (persulfide dioxygenase)
1. S-sulfanylglutathione:oxygen oxidoreductase (rxn14050), EC 1.13.11.18
   H2O + O2 + S-Sulfanylglutathione -> GSH + Sulfite  (cytosol)

ketogluconate metabolism
1. 2-dehydro-L-idonate:NADP+ 5-oxidoreductase (rxn14063), EC 1.1.1.274
   NADP + L-Sorbosonate <-> NADPH + H+ + 2,5-diketo-D-gluconate  (cytosol)

ATP biosynthesis
1. ATP synthase (four protons for one ATP) (periplasm) (rxn08173), EC 3.6.3.14, 7.1.2.2
   ADP [cytosol] + Phosphate [cytosol] + 4 H+ [extracellularC] -> H2O [cytosol] + ATP [cytosol] + 3 H+ [cytosol]

L-leucine degradation I
1. 4-Methyl-2-oxopentanoate:NAD+ oxidoreductase (rxn01207_1), EC 1.2.1.25
   ADP + Phosphate + Isovaleryl-CoA -> ATP + CoA + Isovaleric acid  (cytosol)